AGORA2 Fusobacterium nucleatum subsp nucleatum ATCC 23726: Beta-alanine metabolism
Organism: Fusobacterium nucleatum subsp nucleatum ATCC 23726
6 reactions and 7 genes.

1. 2,3-diaminopropanoate ammonia-lyase (23DAPAL)
   2,3-diaminopropionate + H2O <-> 2 Ammonium + Pyruvate  (cytosol)
   Genes: WP_005903261.1

2. N-(D-1-carboxyethyl)-beta-alanine:NAD+ oxidoreductase(beta-alanine-forming) (CEBALAOR)
   beta-Alanopine + H2O + NAD+ <-> beta-alanine + H+ + NADH + Pyruvate  (cytosol)
   Genes: WP_005902152.1 or C4N14_RS04590

3. N-Acetyl-beta-alanine amidohydrolase (NABALAAH)
   H2O + N-Acetyl-beta-alanine <-> Acetate + beta-alanine  (cytosol)
   Genes: WP_005902854.1 or C4N14_RS06495

4. Aminobutyraldehyde Dehydrogenase (ABUTD), EC 1.2.1.-, 1.2.1.19, 1.2.1.3
   4-Aminobutanal + H2O + NAD+ -> 4-Aminobutanoate + 2 H+ + NADH  (cytosol)
   Genes: WP_005903237.1 or WP_005903036.1
   Rhea 19108; KEGG R02549; MetaNetX MNXR95191

5. 4-Aminobutyraldehyde:nad[c]+ oxidoreductase (ABUTR), EC 1.2.1.3
   4-Aminobutanal + H2O + NADP+ <-> 4-Aminobutanoate + 2 H+ + NADPH  (cytosol)
   Genes: WP_005903237.1 or WP_005903036.1
   MetaNetX MNXR14923

6. Beta-Aminopropion Aldehyde:NAD+ Oxidoreductase (BAMPPALDOX)
   beta-Aminopropion aldehyde + H2O + NAD+ -> beta-alanine + 2 H+ + NADH  (cytosol)
   Genes: WP_005903237.1 or WP_005903036.1
   MetaNetX MNXR95891